Methane metabolism in Brachyspira aalborgi
Subsystem of 29522.32 (emmamglass/ProbioticsAndWomensHealth), a genome-scale metabolic model of Brachyspira aalborgi. It holds 5 reactions and 9 genes.
The model file names no subsystems; reactions are grouped by the subsystem or pathway that their identifiers have in BiGG, VMH, KEGG or MetaCyc, so a group may be only a fragment of its pathway.
Identifiers like lacy:A4V08_03065 are KEGG genes, often of other species, which seem to stand in for this genome's matching genes.

reaction | equation | compartment | EC | gene rule | PMID
Fructose-Bisphosphate Aldolase, Putative | Glycerone-phosphate + Glyceraldehyde3-phosphate ⇌ D-fructose-1,6-bisphosphate | cytosol | 4.1.2.13 | lacy:A4V08_03065 or dov:DSCO28_33870 or rpln:B1209_26595 or bpo:BP951000_1611 | -
Phosphofructokinase | ATP + D-fructose-6-phosphate ⇌ ADP + D-fructose-1,6-bisphosphate + H+ | cytosol | 2.7.1.11 | bgj:AWC36_21715 or bpo:BP951000_0897 | -
Fructose-1,6-Bisphosphatase, Putative / D-Fructose-1,6-Bisphosphate 1-Phosphohydrolase, Putative / Fbpase, Putative | H2O + D-fructose-1,6-bisphosphate ⇌ Phosphate + D-fructose-6-phosphate | cytosol | 3.1.3.11 | bpj:B2904_orf497 | -
Formate dehydrogenase (NADP+) | NADP + Formate → NADPH + CO2 | cytosol | 1.17.1.10, 1.2.1.43 | dml:Dmul_27610 | -
5,10-methylenetetrahydromethanopterin:glycine hydroxymethyltransferase | H4MPT + L-Serine ⇌ 5,10-Methylenetetrahydromethanopterin + H2O + Glycine | cytosol | 2.1.2.-, 2.1.2.1 | bpw:WESB_0361 | -

Genes: bgj:AWC36_21715, bpo:BP951000_0897, lacy:A4V08_03065, dov:DSCO28_33870, rpln:B1209_26595, bpo:BP951000_1611, dml:Dmul_27610, bpw:WESB_0361, bpj:B2904_orf497